One subsystem of reduced_model_CF_WT_P2_Bio143 (LewisLabUCSD/iCHO3K), a genome-scale metabolic model of an organism or community that the file does not name: 3 reactions and 3 genes.

reaction | equation | compartment | EC | gene rule | PMID
Ferroxidase | 4 proton + o2 + 4 iron (fe2+) → 2 h2o + 4 iron (fe3+) | cytosol | 1.16.3.1 | Heph | -
acid phosphatase (FMN) | h2o + fmn c17h19n4o9p → phosphate + riboflavin c17h20n4o6 | cytosol | 3.1.3.102, 3.1.3.2 | Acp1 | -
riboflavin kinase | atp c10h12n5o13p3 + riboflavin c17h20n4o6 → proton + adp c10h12n5o10p2 + fmn c17h19n4o9p | cytosol | 2.7.1.26 | Rfk | -

Subsystem: VITAMIN B2 METABOLISM